Bacteroides caccae ATCC 43185 (cgj-tang/MAMBO_MCMC_run): Membrane Lipid Metabolism
Organism: Bacteroides caccae ATCC 43185
4 reactions and 6 genes.
The model file names no subsystems; reactions are grouped by the subsystem or pathway that their identifiers have in BiGG, VMH, KEGG or MetaCyc, so a group may be only a fragment of its pathway.

reaction | equation | compartment | EC | gene rule | PMID
acetyl-CoA carboxylase | Acetyl-CoA + ATP + Bicarbonate → ADP + H+ + Malonyl-CoA + phosphate | cytosol | 6.4.1.2 | 0000000.0.peg.2274 or 0000000.0.peg.3473 | -
Malonyl-CoA-ACP transacylase | acyl carrier protein + Malonyl-CoA ⇌ CoA + Malonyl-[acyl-carrier protein] | cytosol | 2.3.1.85 | 0000000.0.peg.611 | -
beta-ketoacyl-ACP synthase | Acetyl-ACP + H+ + Malonyl-[acyl-carrier protein] → acyl carrier protein + Acetoacetyl-ACP + CO2 | cytosol | 2.3.1.41 | (0000000.0.peg.1444 and 0000000.0.peg.3146) or (0000000.0.peg.1444 and 0000000.0.peg.898) | -
Acetyl-CoA ACP transacylase | acyl carrier protein + Acetyl-CoA ⇌ Acetyl-ACP + CoA | cytosol | 2.3.1.38 | (0000000.0.peg.1444 and 0000000.0.peg.3146) or (0000000.0.peg.1444 and 0000000.0.peg.898) | -

Genes: 0000000.0.peg.2274, 0000000.0.peg.3473, 0000000.0.peg.1444, 0000000.0.peg.3146, 0000000.0.peg.898, 0000000.0.peg.611